# Cardiolipin Biosynthesis CL(8:0/23:0/23:0/24:0) (SMP0288085)

Organism: Homo sapiens
Category: Metabolite Pathway / Metabolic

## Description
Cardiolipin (CL) is an important component of the inner mitochondrial membrane where it constitutes about 20% of the total lipid composition. It is essential for the optimal function of numerous enzymes that are involved in mitochondrial energy metabolism (Wikipedia). Cardiolipin biosynthesis occurs mainly in the mitochondria, but there also exists an alternative synthesis route for CDP-diacylglycerol that takes place in the endoplasmic reticulum. This second route may supplement this pathway. All membrane-localized enzymes are coloured dark green in the image. First, dihydroxyacetone phosphate (or glycerone phosphate) from glycolysis is used by the cytosolic enzyme glycerol-3-phosphate dehydrogenase [NAD(+)] to synthesize sn-glycerol 3-phosphate. Second, the mitochondrial outer membrane enzyme glycerol-3-phosphate acyltransferase esterifies an acyl-group to the sn-1 position of sn-glycerol 3-phosphate to form 1-acyl-sn-glycerol 3-phosphate (lysophosphatidic acid or LPA). Third, the enzyme 1-acyl-sn-glycerol-3-phosphate acyltransferase converts LPA into phosphatidic acid (PA or 1,2-diacyl-sn-glycerol 3-phosphate) by esterifying an acyl-group to the sn-2 position of the glycerol backbone. PA is then transferred to the inner mitochondrial membrane to continue cardiolipin synthesis. Fourth, magnesium-dependent phosphatidate cytidylyltransferase catalyzes the conversion of PA into CDP-diacylglycerol. Fifth, CDP-diacylglycerol--glycerol-3-phosphate 3-phosphatidyltransferase synthesizes phosphatidylglycerophosphate (PGP). Sixth, phosphatidylglycerophosphatase and protein-tyrosine phosphatase dephosphorylates PGP to form phosphatidylglycerol (PG). Last, cardiolipin synthase catalyzes the synthesis of cardiolipin by transferring a phosphatidyl group from a second CDP-diacylglycerol to PG. It requires a divalent metal cation cofactor.

## References
PMID 16678169, PMID 21173190, PMID 22409430, PMID 18238778, PMID 24549054, PMID 7772607, PMID 14702039, PMID 17974005